Two-component system - Helicobacter pylori oki673
KEGG pathway hpyg02020
Organism: Helicobacter pylori oki673 (Prokaryotes > Bacteria > Campylobacterota > Helicobacter)
Genes are placed on KEGG's reference pathway by orthology. The organism may not use every step.
Only part of this genome's gene assignments is listed here.
Class: Environmental Information Processing > Signal transduction

[Interactions and regulation (reference wiring, genes placed by orthology)]
- Acetoacetate is linked to HPOKI673_01330 [atoS] (relation type not given).
- HPOKI673_05260 [cheA] activates HPOKI673_03130 [cheV] by phosphorylation.

[Genes]
- HPOKI673_00795: cytochrome oxidase subunit I [K00404; EC 7.1.1.9]
- HPOKI673_00805: cytochrome B561 [K00407]
- HPOKI673_00195: ubiquinol cytochrome C oxidoreductase [K00411; EC 7.1.1.8]
- HPOKI673_03490: acetyl-CoA acetyltransferase [K00626; EC 2.3.1.9]
- glnA (HPOKI673_02755): glutamine synthetase [K01915; EC 6.3.1.2]
- HPOKI673_07645: chromosomal replication initiation protein [K02313]
- HPOKI673_02175: RNA polymerase sigma 70 [K02405]
- HPOKI673_05260: chemotaxis protein A [K03407; EC 2.7.13.3]
- HPOKI673_03130: chemotaxis protein CheV [K03415]
- HPOKI673_02245: serine protease [K04771; EC 3.4.21.107]
- HPOKI673_01330: histidine kinase [K07710; EC 2.7.13.3]
- HPOKI673_06155: cytochrome C biogenesis protein CcmH [K08738]
- HPOKI673_03085: membrane protein [K12340]
- HPOKI673_07440: lipase [K12340]
